One subsystem of AGORA2 Escherichia coli UMN026, a genome-scale metabolic model of Escherichia coli UMN026, version 2.01: 13 reactions and 12 genes.

1. adenylsuccinate lyase, EC 4.3.2.2
   N6-(1,2-Dicarboxyethyl)-AMP ⇌ AMP + Fumarate  (cytosol)
   Genes: ECUMN_1375
   Rhea 16856; KEGG R01083; MetaNetX MNXR95493

2. adenylosuccinate lyase, EC 4.3.2.2
   (S)-2-[5-Amino-1-(5-phospho-D-ribosyl)imidazole-4-carboxamido]succinate ⇌ 5-Amino-1-(5-Phospho-D-ribosyl)imidazole-4-carboxamide + Fumarate  (cytosol)
   Genes: ECUMN_1375
   MetaNetX MNXR95494

3. Phosphoribosylaminoimidazolecarboxamide Formyltransferase, EC 2.1.2.3
   10-Formyltetrahydrofolate + 5-Amino-1-(5-Phospho-D-ribosyl)imidazole-4-carboxamide ⇌ 5-Formamido-1-(5-phospho-D-ribosyl)imidazole-4-carboxamide + 5,6,7,8-Tetrahydrofolate  (cytosol)
   Genes: 585056.7.4700_12.peg
   Rhea 22195; KEGG R04560; MetaNetX MNXR95639

4. IMP Cyclohydrolase, EC 2.1.2.3, 3.5.4.10
   Water + IMP ⇌ 5-Formamido-1-(5-phospho-D-ribosyl)imidazole-4-carboxamide  (cytosol)
   Genes: 585056.7.4700_12.peg
   Rhea 18448; KEGG R01127; MetaNetX MNXR100783

5. Glutamine Phosphoribosyldiphosphate Amidotransferase, EC 2.4.2.14
   L-glutamine + Water + 5-Phospho-alpha-D-ribose 1-diphosphate → L-glutamate + Diphosphate + 5-Phospho-beta-D-ribosylamine  (cytosol)
   Genes: 585056.7.2834.peg
   Rhea 14908; KEGG R01072; MetaNetX MNXR100287

6. phosphoribosylglycinamide synthetase, EC 6.3.4.13
   ATP + Glycine + 5-Phospho-beta-D-ribosylamine → ADP + N1-(5-Phospho-D-ribosyl)glycinamide + proton + hydrogenphosphate  (cytosol)
   Genes: 585056.7.4699.peg
   MetaNetX MNXR69784

7. phosphoribosylglycinamide formyltransferase, irreversible, EC 2.1.2.2
   10-Formyltetrahydrofolate + N1-(5-Phospho-D-ribosyl)glycinamide → N2-Formyl-N1-(5-phospho-D-ribosyl)glycinamide + proton + 5,6,7,8-Tetrahydrofolate  (cytosol)
   Genes: 585056.7.2331_4.peg or 585056.7.2998_3.peg
   MetaNetX MNXR2551

8. Phosphoribosylformylglycinamidine Synthase, EC 6.3.5.3
   ATP + N2-Formyl-N1-(5-phospho-D-ribosyl)glycinamide + L-glutamine + Water → ADP + 2-(Formamido)-N1-(5-phospho-D-ribosyl)acetamidine + L-glutamate + proton + hydrogenphosphate  (cytosol)
   Genes: 585056.7.3064_5_6.peg or 585056.7.3064_5_6.peg
   MetaNetX MNXR103165

9. phosphoribosylaminoimidazole synthase, EC 6.3.3.1
   ATP + 2-(Formamido)-N1-(5-phospho-D-ribosyl)acetamidine → ADP + 5-amino-1-(5-phospho-D-ribosyl)imidazole + 2 proton + hydrogenphosphate  (cytosol)
   Genes: 585056.7.2997_8.peg
   MetaNetX MNXR103157

10. Phosphoribosylaminoimidazole carboxylase, EC 4.1.1.21
   5-amino-1-(5-phospho-D-ribosyl)imidazole + ATP + Bicarbonate → 5-amino-1-(5-phospho-D-ribosyl)imidazole-4-carboxylate + ADP + proton + hydrogenphosphate  (cytosol)
   Genes: 585056.7.770_9.peg
   MetaNetX MNXR79878

11. phosphoribosylaminoimidazolesuccinocarboxamide synthase, EC 6.3.2.6
   5-amino-1-(5-phospho-D-ribosyl)imidazole-4-carboxylate + L-aspartate + ATP → (S)-2-[5-Amino-1-(5-phospho-D-ribosyl)imidazole-4-carboxamido]succinate + ADP + proton + hydrogenphosphate  (cytosol)
   Genes: 585056.7.2973_10.peg
   MetaNetX MNXR103158

12. GAR transformylase-T, EC 2.1.2.-
   ATP + Formate + N1-(5-Phospho-D-ribosyl)glycinamide → ADP + N2-Formyl-N1-(5-phospho-D-ribosyl)glycinamide + proton + hydrogenphosphate  (cytosol)
   Genes: ECUMN_2146
   MetaNetX MNXR2552

13. Insosine Kinase, EC 2.7.1.73
   ATP + Inosine → ADP + proton + IMP  (cytosol)
   Genes: ECUMN_0516
   Rhea 21143; KEGG R01131; MetaNetX MNXR100845

Genes: ECUMN_1375, 585056.7.4700_12.peg, 585056.7.770_9.peg, 585056.7.2331_4.peg, 585056.7.2998_3.peg, ECUMN_2146, 585056.7.2834.peg, ECUMN_0516, 585056.7.4699.peg, 585056.7.2997_8.peg, 585056.7.2973_10.peg, 585056.7.3064_5_6.peg

Subsystem: Purine synthesis